Lactobacillus sucicola DSM 21376 = JCM 15457 (Tjmoutinho/Lactobacillus): Fructose and mannose metabolism
Organism: Liquorilactobacillus sucicola DSM 21376 = JCM 15457
10 reactions and 12 genes.
The model file names no subsystems; reactions are grouped by the subsystem or pathway that their identifiers have in BiGG, VMH, KEGG or MetaCyc, so a group may be only a fragment of its pathway.

1. D-sorbitol-6-phosphate:NAD 2-oxidoreductase, EC 1.1.1.140
   NAD + Sorbitol 6-phosphate <=> NADH + H+ + D-fructose-6-phosphate  (cytosol)
   Genes: (1423806_._3_._peg_._658 or 1423806_._3_._peg_._788) or (1423806_._3_._peg_._658 or 1423806_._3_._peg_._788)

2. ATP:6-deoxy-L-galactose 1-phosphotransferase, EC 2.7.1.52
   ATP + L-Fucose <=> ADP + H+ + L-Fucose 1-phosphate  (cytosol)
   Genes: 1423806_._3_._peg_._367

3. ATP:D-fructose 1-phosphotransferase, EC 2.7.1.3
   ATP + D-Fructose <=> ADP + H+ + D-fructose-1-phosphate  (cytosol)
   Genes: 1423806_._3_._peg_._856

4. ATP:D-fructose-1-phosphate 6-phosphotransferase, EC 2.7.1.56
   ATP + D-fructose-1-phosphate <=> ADP + H+ + D-fructose-1,6-bisphosphate  (cytosol)
   Genes: 1423806_._3_._peg_._367 or 1423806_._3_._peg_._619

5. D-Fructose 1-phosphate D-glyceraldehyde-3-phosphate-lyase, EC 4.1.2.13
   D-fructose-1-phosphate <=> Glycerone-phosphate + D-Glyceraldehyde  (cytosol)
   Genes: 1423806_._3_._peg_._1039

6. L-Rhamnulose-1-phosphate lactaldehyde-lyase, EC 4.1.2.19
   L-Rhamnulose 1-phosphate <=> Glycerone-phosphate + L-Lactaldehyde  (cytosol)
   Genes: 1423806_._3_._peg_._443 or 1423806_._3_._peg_._565

7. ATP:D-glyceraldehyde 3-phosphotransferase, EC 2.7.1.28
   ATP + D-Glyceraldehyde <=> ADP + H+ + Glyceraldehyde3-phosphate  (cytosol)
   Genes: 1423806_._3_._peg_._731

8. L-Rhamnose ketol-isomerase, EC 5.3.1.14
   L-Rhamnose <=> L-Rhamnulose  (cytosol)
   Genes: 1423806_._3_._peg_._442 or 1423806_._3_._peg_._442

9. ATP:L-rhamnulose 1-phosphotransferase, EC 2.7.1.5
   ATP + L-Rhamnulose <=> ADP + H+ + L-Rhamnulose 1-phosphate  (cytosol)
   Genes: 1423806_._3_._peg_._440

10. D-Mannose 6-phosphate 1,6-phosphomutase, EC 5.4.2.8
   D-mannose-6-phosphate <=> D-Mannose1-phosphate  (cytosol)
   Genes: 1423806_._3_._peg_._1186